One subsystem of Path2Models BMID000000140812, a genome-scale metabolic model of Tsukamurella paurometabola (strain ATCC 8368 / DSM 20162 / JCM 10117 / NBRC 16120 / NCTC 13040): 15 reactions and 64 genes.
The model assigns no subsystems; reactions are grouped by the KEGG pathway of their KEGG reaction, so a group may be only a fragment of its pathway. Arrows are two-way because the pipeline did not curate directions.

1. (S)-3-Hydroxybutanoyl-CoA hydro-lyase, EC 4.2.1.-, 4.2.1.116, 4.2.1.17, 4.2.1.55
   H2O + crotonoyl-CoA(4-) <=> (S)-3-hydroxybutanoyl-CoA(4-)  (intracellular)
   Genes: Tpau_2831 or Tpau_2936 or Tpau_3363 or Tpau_3816 or Tpau_3826 or Tpau_3837 or Tpau_3941 or Tpau_4183 or MetaCyc_GI2W_992_MONOMER or MetaCyc_GI2W_1425_MONOMER or MetaCyc_GI2W_1435_MONOMER or MetaCyc_GI2W_2054_MONOMER or MetaCyc_GI2W_2056_MONOMER or MetaCyc_GI2W_2861_MONOMER or MetaCyc_GI2W_2969_MONOMER or MetaCyc_GI2W_3260_MONOMER or MetaCyc_GI2W_3401_MONOMER or MetaCyc_GI2W_3678_MONOMER or MetaCyc_GI2W_3857_MONOMER or MetaCyc_GI2W_3867_MONOMER or MetaCyc_GI2W_3878_MONOMER or MetaCyc_GI2W_3982_MONOMER or MetaCyc_GI2W_4232_MONOMER

2. (S)-3-Hydroxybutanoyl-CoA:NADP+ oxidoreductase, EC 1.1.1.157, 1.1.1.35
   H(+) + acetoacetyl-CoA(4-) + NADPH <=> (S)-3-hydroxybutanoyl-CoA(4-) + NADP(+)  (intracellular)
   Genes: Tpau_0719 or Tpau_3667 or Tpau_4183

3. Acetyl-CoA:acetyl-CoA C-acetyltransferase, EC 2.3.1.16, 2.3.1.9
   CoA + acetoacetyl-CoA(4-) <=> 2 acetyl-CoA(4-)  (intracellular)
   Genes: Tpau_0341 or Tpau_0428 or Tpau_1265 or Tpau_3820 or Tpau_3822 or Tpau_3832 or Tpau_4182

4. Succinyl-CoA:acetyl-CoA C-acyltransferase, EC 2.3.1.-, 2.3.1.16, 2.3.1.174
   CoA + 3-oxoadipyl-CoA(5-) <=> acetyl-CoA(4-) + succinyl-CoA(5-)  (intracellular)
   Genes: Tpau_0775

5. acetaldehyde:NAD+ oxidoreductase (CoA-acetylating), EC 1.2.1.10
   H(+) + NADH(2-) + acetyl-CoA(4-) <=> CoA + acetaldehyde + NAD(+)  (intracellular)
   Genes: Tpau_3801 or MetaCyc_GI2W_118_MONOMER or MetaCyc_GI2W_389_MONOMER or MetaCyc_GI2W_1111_MONOMER or MetaCyc_GI2W_2584_MONOMER or MetaCyc_GI2W_2915_MONOMER or MetaCyc_GI2W_3374_MONOMER or MetaCyc_GI2W_3993_MONOMER or MetaCyc_GI2W_4158_MONOMER or MetaCyc_GI2W_4234_MONOMER or MetaCyc_GI2W_4276_MONOMER or MetaCyc_GI2W_3842_MONOMER

6. 4-hydroxy-2-oxopentanoate pyruvate-lyase (acetaldehyde-forming), EC 4.1.3.39
   pyruvate + acetaldehyde <=> 4-hydroxy-2-oxopentanoate  (intracellular)
   Genes: Tpau_3800 or MetaCyc_GI2W_3841_MONOMER

7. R02601, EC 4.2.1.-, 4.2.1.80
   H2O + 2-Hydroxy-2,4-pentadienoate <=> 4-hydroxy-2-oxopentanoate  (intracellular)
   Genes: MetaCyc_GI2W_3839_MONOMER

8. 2-Hydroxymuconate semialdehyde:NAD+ 6-oxidoreductase, EC 1.2.1.-, 1.2.1.32, 1.2.1.85
   2-Hydroxymuconate semialdehyde + H2O + NAD(+) <=> H(+) + NADH(2-) + (3E)-2-oxohex-3-enedioate  (intracellular)
   Genes: MetaCyc_GI2W_4102_MONOMER

9. 4-Oxalocrotonate carboxy-lyase, EC 4.1.1.77
   H(+) + (3E)-2-oxohex-3-enedioate <=> CO(2) + 2-Hydroxy-2,4-pentadienoate  (intracellular)
   Genes: MetaCyc_GI2W_3839_MONOMER

10. 4-Carboxymuconolactone carboxy-lyase, EC 4.1.1.44
   H(+) + 2-(carboxylatomethyl)-5-oxo-2,5-dihydro-2-furoate(2-) <=> CO(2) + 5-oxo-4,5-dihydro-2-furylacetate  (intracellular)
   Genes: Tpau_0618 or Tpau_4060 or MetaCyc_GI2W_622_MONOMER or MetaCyc_GI2W_3711_MONOMER or MetaCyc_GI2W_4104_MONOMER

11. 4-carboxymethylbut-3-en-4-olide enol-lactonohydrolase, EC 3.1.1.24
   H2O + 5-oxo-4,5-dihydro-2-furylacetate <=> H(+) + 3-oxoadipate  (intracellular)
   Genes: Tpau_0618 or MetaCyc_GI2W_622_MONOMER

12. Succinyl-CoA:3-oxoadipate CoA-transferase, EC 2.8.3.6
   3-oxoadipate + succinyl-CoA(5-) <=> 3-oxoadipyl-CoA(5-) + succinate(2-)  (intracellular)
   Genes: Tpau_0620 or Tpau_0621

13. 2,3-dihydroxybenzoate carboxy-lyase, EC 4.1.1.46
   H(+) + 2,3-dihydroxybenzoate <=> CO(2) + catechol  (intracellular)
   Genes: Tpau_1503 or MetaCyc_GI2W_1521_MONOMER

14. Protocatechuate:oxygen 3,4-oxidoreductase (decyclizing), EC 1.13.11.3
   2 H(+) + 3-carboxy-cis,cis-muconate(3-) <=> 3,4-dihydroxybenzoate + dioxygen  (intracellular)
   Genes: Tpau_0615 or Tpau_0616 or MetaCyc_GI2W_619_MONOMER or MetaCyc_GI2W_620_MONOMER

15. 2-Carboxy-2,5-dihydro-5-oxofuran-2-acetate lyase (decyclizing), EC 5.5.1.2
   H(+) + 3-carboxy-cis,cis-muconate(3-) <=> 2-(carboxylatomethyl)-5-oxo-2,5-dihydro-2-furoate(2-)  (intracellular)
   Genes: Tpau_0617 or MetaCyc_GI2W_621_MONOMER

Subsystem: Benzoate degradation